One subsystem of E. coli iJR904 (bioasp/meneco-pp), a genome-scale metabolic model of an organism or community that the file does not name: 106 reactions.
The model file names no subsystems; reactions are grouped by the subsystem or pathway that their identifiers have in BiGG, VMH, KEGG or MetaCyc, so a group may be only a fragment of its pathway.

Boundary reactions, extraorganism, both ways: (S)-Propane-1,2-diol; 1,5-Diaminopentane; 2-Dehydro-3-deoxy-D-gluconate; 4-Aminobutanoate; Acetate; Acetaldehyde; N-Acetyl-D-mannosamine; N-Acetylneuraminate; Adenine; Adenosine; 2-Oxoglutarate; ala-L; Allantoin; AMP C10H12N5O7P; arg-L; asn-L; Butyrate (n-C4:0); Cob(I)alamin; Choline C5H14NO; Citrate; Cyanate; cys-L; Cytidine; Deoxycytidine; Deoxyguanosine; Dimethyl sulfoxide; Deoxyuridine; Ethanol; Fe2+; Formate; D-Fructose; fuc1p-L; fuc-L; Fumarate; D-Glucose 6-phosphate; D-Galactose; galct-D; galctn-D; Galactitol; D-Galacturonate; D-Glucosamine; Gamma-butyrobetaine; D-Gluconate; D-Glucarate; gln-L; Glycine; Glycine betaine; Glycerol; Guanine; H2O; H+; Hypoxanthine; idon-L; ile-L; Indole; Inosine; Potassium; lac-D; lac-L; leu-L; lys-L; mal-L; Maltohexaose; Maltotriose C18H32O16; D-Mannose 6-phosphate; Melibiose C12H22O11; D-Mannitol; Sodium; Nicotinate; Ammonium; NMN C11H14N2O8P; Nitrite; O2; Octadecanoate (n-C18:0); Ornithine; phe-L; Phosphate; (R)-Pantothenate; Phenylpropanoate; pro-L; Putrescine; Pyruvate; rib-D; L-Rhamnose; sbt-D; ser-D; ser-L; Sulfate; Succinate; Sucrose C12H22O11; Taurine C2H7NO3S; Thiamin; thr-L; Thymidine C10H14N2O5; Trimethylamine; Trimethylamine N-oxide; Trehalose; trp-L; Thiosulfate; Tetradecanoate (n-C14:0); tyr-L; Uracil; Urea CH4N2O; Uridine; val-L; Xanthosine.

Subsystem: Exchange/demand reaction